Xenobiotics metabolism in Homo sapiens
Subsystem of blankName (saracardoso/Metabolic_Models), a genome-scale metabolic model of Homo sapiens. It holds 122 reactions and 98 genes.

1. MAR06992, EC 1.14.14.1
   benzo[a]pyrene + H+ + NADPH + O2 => benzo[a]pyrene-9,10-oxide + H2O + NADP+  (cytosol)
   Genes: CYP3A43 or CYP3A5 or CYP2C18 or CYP1B1 or CYP2C9 or CYP2C8 or CYP1A1 or CYP3A4 or CYP3A7 or CYP2C19 or CYP3A7-CYP3A51P

2. MAR06997
   benzo[a]pyrene-9,10-oxide => 9-hydroxybenzo[a]pyrene  (cytosol)

3. MAR07000, EC 1.14.14.1
   9-hydroxybenzo[a]pyrene + H+ + NADPH + O2 => 9-hydroxybenzo[a]pyrene-4,5-oxide + H2O + NADP+  (cytosol)
   Genes: CYP3A43 or CYP3A5 or CYP2C18 or CYP1B1 or CYP2C9 or CYP2C8 or CYP1A1 or CYP3A4 or CYP3A7 or CYP2C19 or CYP3A7-CYP3A51P

4. MAR06993, EC 1.14.14.1
   benzo[a]pyrene + H+ + NADPH + O2 => benzo[a]pyrene-7,8-oxide + H2O + NADP+  (cytosol)
   Genes: CYP3A43 or CYP3A5 or CYP2C18 or CYP1B1 or CYP2C9 or CYP2C8 or CYP1A1 or CYP3A4 or CYP3A7 or CYP2C19 or CYP3A7-CYP3A51P

5. MAR06996, EC 3.3.2.9
   benzo[a]pyrene-7,8-oxide + H2O <=> benzo[a]pyrene-7,8-diol  (cytosol)
   Genes: EPHX1

6. MAR06998, EC 2.5.1.18
   benzo[a]pyrene-7,8-diol + GSH + H+ => 7,8-dihydro-7-hydroxy-8-S-glutathionyl-benzo[a]pyrene + H2O  (cytosol)
   Genes: MGST1 or GSTO2 or GSTP1 or MGST2 or GSTT2 or GSTM1 or GSTM5 or GSTM3 or MGST3 or GSTO1 or GSTM4 or GSTA4 or GSTA3 or GSTA5 or GSTK1 or GSTM2 or GSTA1 or GSTA2

7. MAR06999, EC 1.14.14.1
   benzo[a]pyrene-7,8-diol + H+ + NADPH + O2 => benzo[a]pyrene-7,8-dihydrodiol-9,10-oxide + H2O + NADP+  (cytosol)
   Genes: CYP3A43 or CYP3A5 or CYP2C18 or CYP1B1 or CYP2C9 or CYP2C8 or CYP1A1 or CYP3A4 or CYP3A7 or CYP2C19 or CYP3A7-CYP3A51P

8. MAR06994, EC 1.14.14.1
   benzo[a]pyrene + H+ + NADPH + O2 => benzo[a]pyrene-4,5-oxide + H2O + NADP+  (cytosol)
   Genes: CYP3A43 or CYP3A5 or CYP2C18 or CYP1B1 or CYP2C9 or CYP2C8 or CYP1A1 or CYP3A4 or CYP3A7 or CYP2C19 or CYP3A7-CYP3A51P

9. MAR06995, EC 2.5.1.18
   4,5-dihydro-4-hydroxy-5-S-glutathionyl-benzo[a]pyrene <=> benzo[a]pyrene-4,5-oxide + GSH + H+  (cytosol)
   Genes: MGST1 or GSTO2 or GSTP1 or MGST2 or GSTT2 or GSTM1 or GSTM5 or GSTM3 or MGST3 or GSTO1 or GSTM4 or GSTA4 or GSTA3 or GSTA5 or GSTK1 or GSTM2 or GSTA1 or GSTA2

10. MAR07003, EC 2.5.1.18
   (1R,2S)-naphthalene 1,2-oxide + GSH => (1R)-hydroxy-(2R)-glutathionyl-1,2-dihydronaphthalene + H+  (cytosol)
   Genes: MGST1 or GSTO2 or GSTP1 or MGST2 or GSTT2 or GSTM1 or GSTM5 or GSTM3 or MGST3 or GSTO1 or GSTM4 or GSTA4 or GSTA3 or GSTA5 or GSTK1 or GSTM2 or GSTA1 or GSTA2

11. MAR07013, EC 2.5.1.18
   (1S,2R)-naphthalene 1,2-oxide + GSH => (1S)-hydroxy-(2S)-glutathionyl-1,2-dihydronaphthalene + H+  (cytosol)
   Genes: MGST1 or GSTO2 or GSTP1 or MGST2 or GSTT2 or GSTM1 or GSTM5 or GSTM3 or MGST3 or GSTO1 or GSTM4 or GSTA4 or GSTA3 or GSTA5 or GSTK1 or GSTM2 or GSTA1 or GSTA2

12. MAR07022, EC 2.5.1.18
   aflatoxin B1-exo-8,9-epoxide + GSH + H+ => aflatoxin B1-exo-8,9-epoxide-GSH  (cytosol)
   Genes: MGST1 or GSTO2 or GSTP1 or MGST2 or GSTT2 or GSTM1 or GSTM5 or GSTM3 or MGST3 or GSTO1 or GSTM4 or GSTA4 or GSTA3 or GSTA5 or GSTK1 or GSTM2 or GSTA1 or GSTA2

13. MAR07029, EC 2.5.1.18
   GSH + trichloroethene => hydrochloride + S-(1,2-dichlorovinyl)glutathione  (cytosol)
   Genes: MGST1 or GSTO2 or GSTP1 or MGST2 or GSTT2 or GSTM1 or GSTM5 or GSTM3 or MGST3 or GSTO1 or GSTM4 or GSTA4 or GSTA3 or GSTA5 or GSTK1 or GSTM2 or GSTA1 or GSTA2

14. MAR07041, EC 2.5.1.18
   bromobenzene-3,4-oxide + GSH + H+ => 3,4-dihydro-3-hydroxy-4-S-glutathionyl bromobenzene  (cytosol)
   Genes: MGST1 or GSTO2 or GSTP1 or MGST2 or GSTT2 or GSTM1 or GSTM5 or GSTM3 or MGST3 or GSTO1 or GSTM4 or GSTA4 or GSTA3 or GSTA5 or GSTK1 or GSTM2 or GSTA1 or GSTA2

15. MAR07050, EC 2.5.1.18
   bromobenzene-2,3-oxide + GSH + H+ => 2,3-dihydro-2-S-glutathionyl-3-hydroxy bromobenzene  (cytosol)
   Genes: MGST1 or GSTO2 or GSTP1 or MGST2 or GSTT2 or GSTM1 or GSTM5 or GSTM3 or MGST3 or GSTO1 or GSTM4 or GSTA4 or GSTA3 or GSTA5 or GSTK1 or GSTM2 or GSTA1 or GSTA2

16. MAR07079, EC 2.5.1.18
   1-nitronaphthalene-5,6-oxide + GSH + H+ => 1-nitro-5-hydroxy-6-glutathionyl-5,6-dihydronaphthalene  (cytosol)
   Genes: MGST1 or GSTO2 or GSTP1 or MGST2 or GSTT2 or GSTM1 or GSTM5 or GSTM3 or MGST3 or GSTO1 or GSTM4 or GSTA4 or GSTA3 or GSTA5 or GSTK1 or GSTM2 or GSTA1 or GSTA2

17. MAR07080, EC 2.5.1.18
   1-nitronaphthalene-5,6-oxide + GSH + H+ => 1-nitro-5-glutathionyl-6-hydroxy-5,6-dihydronaphthalene  (cytosol)
   Genes: MGST1 or GSTO2 or GSTP1 or MGST2 or GSTT2 or GSTM1 or GSTM5 or GSTM3 or MGST3 or GSTO1 or GSTM4 or GSTA4 or GSTA3 or GSTA5 or GSTK1 or GSTM2 or GSTA1 or GSTA2

18. MAR07083, EC 2.5.1.18
   1-nitronaphthalene-7,8-oxide + GSH + H+ => 1-nitro-7-hydroxy-8-glutathionyl-7,8-dihydronaphthalene  (cytosol)
   Genes: MGST1 or GSTO2 or GSTP1 or MGST2 or GSTT2 or GSTM1 or GSTM5 or GSTM3 or MGST3 or GSTO1 or GSTM4 or GSTA4 or GSTA3 or GSTA5 or GSTK1 or GSTM2 or GSTA1 or GSTA2

19. MAR07084, EC 2.5.1.18
   1-nitronaphthalene-7,8-oxide + GSH + H+ => 1-nitro-7-glutathionyl-8-hydroxy-7,8-dihydronaphthalene  (cytosol)
   Genes: MGST1 or GSTO2 or GSTP1 or MGST2 or GSTT2 or GSTM1 or GSTM5 or GSTM3 or MGST3 or GSTO1 or GSTM4 or GSTA4 or GSTA3 or GSTA5 or GSTK1 or GSTM2 or GSTA1 or GSTA2

20. MAR07089, EC 2.5.1.18
   2,2-dichloroacetaldehyde + GSH + H+ => S-(2,2-dichloro-1-hydroxy)ethyl glutathione  (cytosol)
   Genes: MGST1 or GSTO2 or GSTP1 or MGST2 or GSTT2 or GSTM1 or GSTM5 or GSTM3 or MGST3 or GSTO1 or GSTM4 or GSTA4 or GSTA3 or GSTA5 or GSTK1 or GSTM2 or GSTA1 or GSTA2

21. MAR07100, EC 2.5.1.18
   2-bromoacetaldehyde + GSH => 2 H+ + hydrobromic acid + S-(formylmethyl)glutathione  (cytosol)
   Genes: MGST1 or GSTO2 or GSTP1 or MGST2 or GSTT2 or GSTM1 or GSTM5 or GSTM3 or MGST3 or GSTO1 or GSTM4 or GSTA4 or GSTA3 or GSTA5 or GSTK1 or GSTM2 or GSTA1 or GSTA2 Closed in the default model.

22. MAR07106
   3 H+ + S-(formylmethyl)glutathione => S-(2-hydroxyethyl)glutathione  (cytosol) Closed in the default model.

23. MAR07103
   1,2-dibromoethane + GSH => glutathione episulfonium ion + 2 H+ + 2 hydrobromic acid  (cytosol)
   Genes: MGST1 or GSTO2 or GSTP1 or MGST2 or GSTT2 or GSTT2B or GSTM1 or GSTM5 or GSTM3 or MGST3 or GSTO1 or GSTM4 or GSTA4 or GSTA3 or GSTA5 or GSTK1 or GSTM2 or GSTA1 or GSTA2

24. MAR07104
   glutathione episulfonium ion + H2O => S-(2-hydroxyethyl)glutathione  (cytosol)

25. MAR07001, EC 1.14.14.1
   H+ + NADPH + naphthalene + O2 => (1R,2S)-naphthalene 1,2-oxide + H2O + NADP+  (cytosol)
   Genes: CYP3A43 or CYP3A5 or CYP2C18 or CYP1B1 or CYP2C9 or CYP2C8 or CYP1A1 or CYP3A4 or CYP3A7 or CYP2C19 or CYP3A7-CYP3A51P Closed in the default model.

26. MAR07004, EC 3.3.2.9
   (1R,2S)-naphthalene 1,2-oxide + H2O => 1,2-dihydronaphthalene-1,2-diol  (cytosol)
   Genes: EPHX1

27. MAR07005, EC 1.3.1.20
   1,2-dihydronaphthalene-1,2-diol + NADP+ => H+ + NADPH + naphthalene-1,2-diol  (cytosol)
   Genes: DHDH or AKR1C2 or AKR1C1 or AKR1C3 or AKR1C4

28. MAR07006
   naphthalene-1,2-diol => 1,2-naphthoquinone + 2 H+  (cytosol)

29. MAR07007
   1,2-dihydronaphthalene-1,2-diol + H+ + NADPH + O2 => 1,2-dihydroxy-3,4-epoxy-1,2,3,4-tetrahydronaphthalene + H2O + NADP+  (cytosol)

30. MAR07008
   (1R,2S)-naphthalene 1,2-oxide => 1-naphthol  (cytosol)

31. MAR07009
   1-naphthol + H+ + NADPH + O2 => 1,4-dihydroxynaphthalene + H2O + NADP+  (cytosol)

32. MAR07010
   1,4-dihydroxynaphthalene => 1,4-naphthoquinone + 2 H+  (cytosol)

33. MAR07011
   (1R,2S)-naphthalene 1,2-oxide => 2-naphthol  (cytosol) Closed in the default model.

34. MAR07012
   2-naphthol + H+ + NADPH + O2 => H2O + NADP+ + naphthalene-1,2-diol  (cytosol) Closed in the default model.

35. MAR07002, EC 1.14.14.1
   H+ + NADPH + naphthalene + O2 => (1S,2R)-naphthalene 1,2-oxide + H2O + NADP+  (cytosol)
   Genes: CYP3A43 or CYP3A5 or CYP2C18 or CYP1B1 or CYP2C9 or CYP2C8 or CYP1A1 or CYP3A4 or CYP3A7 or CYP2C19 or CYP3A7-CYP3A51P

36. MAR07014, EC 3.3.2.9
   (1S,2R)-naphthalene 1,2-oxide + H2O => 1,2-dihydronaphthalene-1,2-diol  (cytosol)
   Genes: EPHX1 Closed in the default model.

37. MAR07015
   (1S,2R)-naphthalene 1,2-oxide => 1-naphthol  (cytosol) Closed in the default model.

38. MAR07016
   (1S,2R)-naphthalene 1,2-oxide => 2-naphthol  (cytosol) Closed in the default model.

39. MAR07017, EC 1.14.14.1
   aflatoxin B1 + H+ + NADPH + O2 => aflatoxin Q1 + H2O + NADP+  (cytosol)
   Genes: CYP3A43 or CYP3A5 or CYP2C18 or CYP1B1 or CYP2C9 or CYP2C8 or CYP1A1 or CYP3A4 or CYP3A7 or CYP2C19

40. MAR07018, EC 1.14.14.1
   aflatoxin B1 + H+ + NADPH + O2 => aflatoxin M1 + H2O + NADP+  (cytosol)
   Genes: CYP1A2

41. MAR07019, EC 1.14.14.1
   aflatoxin M1 + H+ + NADPH + O2 <=> aflatoxin M1-8,9-epoxide + H2O + NADP+  (cytosol)
   Genes: CYP3A43 or CYP3A5 or CYP2C18 or CYP1B1 or CYP2C9 or CYP2C8 or CYP1A1 or CYP3A4 or CYP3A7 or CYP2C19

42. MAR07020, EC 1.14.14.1
   aflatoxin B1 + H+ + NADPH + O2 => aflatoxin B1-endo-8,9-epoxide + H2O + NADP+  (cytosol)
   Genes: CYP1A2

43. MAR07021, EC 1.14.14.1
   aflatoxin B1 + H+ + NADPH + O2 => aflatoxin B1-exo-8,9-epoxide + H2O + NADP+  (cytosol)
   Genes: CYP3A43 or CYP3A5 or CYP2C18 or CYP1B1 or CYP2C9 or CYP2C8 or CYP1A1 or CYP3A4 or CYP3A7 or CYP2C19 or CYP3A7-CYP3A51P Closed in the default model.

44. MAR07023, EC 3.3.2.9
   aflatoxin B1-exo-8,9-epoxide + H2O => aflatoxin B1 diol  (cytosol)
   Genes: EPHX1

45. MAR07024
   aflatoxin B1 diol => aflatoxin B1 dialdehyde + H+  (cytosol)

46. MAR07025, EC 1.1.1.11
   aflatoxin B1 dialdehyde + 2 H+ => 1,2,3,4-tetrahydro-alpha,7-dihydroxy-beta-(hydroxymethyl)-9-methoxy-3,4-dioxocyclopenta[c][1]benzopyran-6-propanal  (cytosol)
   Genes: AKR7A2 or AKR7A3

47. MAR07026, EC 1.1.1.11
   1,2,3,4-tetrahydro-alpha,7-dihydroxy-beta-(hydroxymethyl)-9-methoxy-3,4-dioxocyclopenta[c][1]benzopyran-6-propanal + 3 H+ => 6-[2,3-dihydroxy-1-(hydroxymethyl)propyl]-1,2-dihydro-7-hydroxy-9-methoxy-cyclopenta[c][1]benzopyran-3,4-dione  (cytosol)
   Genes: AKR7A2 or AKR7A3

48. MAR07027, EC 1.1.1.11
   aflatoxin B1 dialdehyde + 2 H+ => alpha-(1,2-dihydroxyethyl)-1,2,3,4-tetrahydro-7-hydroxy-9-methoxy-3,4-dioxocyclopenta[c][1]benzopyran-6-acetaldehyde  (cytosol)
   Genes: AKR7A2 or AKR7A3

49. MAR07028, EC 1.1.1.11
   alpha-(1,2-dihydroxyethyl)-1,2,3,4-tetrahydro-7-hydroxy-9-methoxy-3,4-dioxocyclopenta[c][1]benzopyran-6-acetaldehyde + 3 H+ => 6-[2,3-dihydroxy-1-(hydroxymethyl)propyl]-1,2-dihydro-7-hydroxy-9-methoxy-cyclopenta[c][1]benzopyran-3,4-dione  (cytosol)
   Genes: AKR7A2 or AKR7A3

50. MAR07030, EC 1.14.14.1
   H+ + NADPH + O2 + trichloroethene => H2O + NADP+ + TAG epoxide  (cytosol)
   Genes: CYP3A43 or CYP3A5 or CYP2C18 or CYP1B1 or CYP2C9 or CYP2C8 or CYP1A1 or CYP3A4 or CYP3A7 or CYP2C19 or CYP3A7-CYP3A51P

51. MAR07031
   TAG epoxide => dichloroacetyl chloride  (cytosol)

52. MAR07032
   dichloroacetyl chloride + 2 NADPH + O2 => chloride + dichloroacetate + H2O + 2 NADP+  (cytosol)

53. MAR07033, EC 1.14.14.1
   H+ + NADPH + O2 + trichloroethene => chloral + H2O + NADP+  (cytosol)
   Genes: CYP3A43 or CYP3A5 or CYP2C18 or CYP1B1 or CYP2C9 or CYP2C8 or CYP1A1 or CYP3A4 or CYP3A7 or CYP2C19 or CYP3A7-CYP3A51P

54. MAR07034
   chloral + H2O => chloral hydrate  (cytosol)

55. MAR07035, EC 1.2.1.5
   chloral hydrate + NAD+ => 2 H+ + NADH + trichloroacetate  (cytosol)
   Genes: ALDH3B1 or ALDH3A1 or ALDH3B2 or ALDH1A3 Closed in the default model.

56. MAR07037
   NADPH + trichloroacetate => chloride + dichloroacetate + NADP+  (cytosol) Closed in the default model.

57. MAR07038, EC 1.1.1.1
   chloral hydrate + H+ + NADH => H2O + NAD+ + trichloroethanol  (cytosol)
   Genes: ADHFE1 or ADH6 or ADH1A or ADH7 or ADH1B or ADH5 or ADH4 or ADH1C

58. MAR07036, EC 1.14.14.1
   H+ + 2 NADPH + 2 O2 + trichloroethanol => 3 H2O + 2 NADP+ + trichloroacetate  (cytosol)
   Genes: CYP3A43 or CYP3A5 or CYP2C18 or CYP1B1 or CYP2C9 or CYP2C8 or CYP1A1 or CYP3A4 or CYP3A7 or CYP2C19 or CYP3A7-CYP3A51P Closed in the default model.

59. MAR07039, EC 2.4.1.17
   trichloroethanol + UDP-glucuronate => H+ + trichloroethanol glucuronide + UDP  (cytosol)
   Genes: UGT2B10 or UGT2A3 or UGT2B28 or UGT3A1 or UGT2B4 or UGT1A6 or UGT3A2 or UGT2B7 or UGT2A1 or UGT2B15 or UGT2B17 or UGT2B11 or UGT1A5 or UGT1A9 or UGT1A1 or UGT1A8 or UGT1A10 or UGT1A3 or UGT1A7 or UGT1A4

60. MAR07040, EC 1.14.14.1
   bromobenzene + H+ + NADPH + O2 => bromobenzene-3,4-oxide + H2O + NADP+  (cytosol)
   Genes: CYP3A43 or CYP3A5 or CYP2C18 or CYP1B1 or CYP2C9 or CYP2C8 or CYP1A1 or CYP3A4 or CYP3A7 or CYP2C19 or CYP3A7-CYP3A51P

61. MAR07042, EC 3.3.2.9
   bromobenzene-3,4-oxide + H2O => bromobenzene-3,4-dihydrodiol  (cytosol)
   Genes: EPHX1

62. MAR07047
   bromobenzene-3,4-dihydrodiol => 4-bromocatechol + 2 H+  (cytosol)

63. MAR07046
   4-bromocatechol => 4-bromo-3,5-cyclohexadiene-1,2-dione + 2 H+  (cytosol)

64. MAR07043
   bromobenzene-3,4-oxide => 4-bromophenol  (cytosol) Closed in the default model.

65. MAR07044, EC 1.14.14.1
   4-bromophenol + H+ + NADPH + O2 => 4-bromophenol-2,3-epoxide + H2O + NADP+  (cytosol)
   Genes: CYP2E1 Closed in the default model.

66. MAR07045
   4-bromophenol-2,3-epoxide => 4-bromocatechol  (cytosol) Closed in the default model.

67. MAR07048, EC 1.14.14.1
   bromobenzene + H+ + NADPH + O2 <=> bromobenzene-2,3-oxide + H2O + NADP+  (cytosol)
   Genes: CYP3A43 or CYP3A5 or CYP2C18 or CYP1B1 or CYP2C9 or CYP2C8 or CYP1A1 or CYP3A4 or CYP3A7 or CYP2C19 or CYP3A7-CYP3A51P

68. MAR07049
   2-bromophenol <=> bromobenzene-2,3-oxide  (cytosol)

69. MAR07052, EC 1.14.14.1
   7,12-dimethylbenz[a]anthracene + H+ + NADPH + O2 => 1a,11b-dihydro-4,9-dimethylbenz[a]anthra[3,4-b]oxirene + H2O + NADP+  (cytosol)
   Genes: CYP1B1

70. MAR07055, EC 3.3.2.9
   1a,11b-dihydro-4,9-dimethylbenz[a]anthra[3,4-b]oxirene + H2O => trans-3,4-dihydro-3,4-dihydroxy-7,12-dimethylbenz[a]anthracene  (cytosol)
   Genes: EPHX1

71. MAR07056, EC 1.14.14.1
   H+ + NADPH + O2 + trans-3,4-dihydro-3,4-dihydroxy-7,12-dimethylbenz[a]anthracene => (1aalpha,2beta,3alpha,11calpha)-1a,2,3,11c-tetrahydro-6,11-dimethylbenzo[6,7]phenanthro[3,4-b]oxirene-2,3-diol + H2O + NADP+  (cytosol)
   Genes: CYP3A43 or CYP3A5 or CYP2C18 or CYP1B1 or CYP2C9 or CYP2C8 or CYP1A1 or CYP3A4 or CYP3A7 or CYP2C19 or CYP3A7-CYP3A51P

72. MAR07053, EC 1.14.14.1
   7,12-dimethylbenz[a]anthracene + H+ + NADPH + O2 => 7-hydroxymethyl-12-methylbenz[a]anthracene + H2O + NADP+  (cytosol)
   Genes: CYP3A43 or CYP3A5 or CYP2C18 or CYP1B1 or CYP2C9 or CYP2C8 or CYP1A1 or CYP3A4 or CYP3A7 or CYP2C19

73. MAR07057, EC 2.8.2.14
   7-hydroxymethyl-12-methylbenz[a]anthracene + PAPS => 7-hydroxymethyl-12-methylbenz[a]anthracene sulfate + PAP  (cytosol)
   Genes: SULT2A1

74. MAR07054, EC 1.14.14.1
   7,12-dimethylbenz[a]anthracene + H+ + NADPH + O2 => 7,12-dimethylbenz[a]anthracene 5,6-oxide + H2O + NADP+  (cytosol)
   Genes: CYP3A43 or CYP3A5 or CYP2C18 or CYP1B1 or CYP2C9 or CYP2C8 or CYP1A1 or CYP3A4 or CYP3A7 or CYP2C19 or CYP3A7-CYP3A51P

75. MAR07058, EC 3.3.2.9
   7,12-dimethylbenz[a]anthracene 5,6-oxide + H2O => trans-5,6-dihydro-5,6-dihydroxy-7,12-dimethylbenz[a]anthracene  (cytosol)
   Genes: EPHX1

76. MAR07059, EC 1.1.1.146, 1.1.1.184, 1.3.1.20
   4-(n-nitrosomethylamino)-1-(3-pyridyl)-1-butanone + H+ + NADPH => 4-(methylnitrosamino)-1-(3-pyridyl)-1-butanol + NADP+  (cytosol)
   Genes: DHDH or HSD11B1 or AKR1C2 or CBR1 or CBR3 or AKR1C1 or AKR1C3 or AKR1C4

77. MAR07063
   4-(methylnitrosamino)-1-(3-pyridyl)-1-butanol + H+ + NADPH + O2 => 1-(methylnitrosoamino)-4-(3-pyridinyl)-1,4-butanediol + H2O + NADP+  (cytosol)
   Genes: CYP2A13

78. MAR07073
   1-(methylnitrosoamino)-4-(3-pyridinyl)-1,4-butanediol => 5-(3-pyridyl)-2-hydroxytetrahydrofuran + N-nitrosomethanamine  (cytosol)

79. MAR07074
   5-(3-pyridyl)-2-hydroxytetrahydrofuran + NADPH + O2 => gamma-hydroxy-3-pyridinebutanoate + H2O + NADP+  (cytosol)

80. MAR07064
   4-(methylnitrosamino)-1-(3-pyridyl)-1-butanol + H+ + NADPH + O2 => alpha-[3-[(hydroxymethyl)nitrosoamino]propyl]-3-pyridinemethanol + H2O + NADP+  (cytosol)
   Genes: CYP2A13 Closed in the default model.

81. MAR07077
   alpha-[3-[(hydroxymethyl)nitrosoamino]propyl]-3-pyridinemethanol => alpha-[3-(nitrosoamino)propyl]-3-pyridinemethanol + formaldehyde  (cytosol) Closed in the default model.

82. MAR07075
   alpha-[3-(nitrosoamino)propyl]-3-pyridinemethanol => 1-(3-pyridinyl)-1,4-butanediol + nitrogen  (cytosol) Closed in the default model.

83. MAR07076
   1-(3-pyridinyl)-1,4-butanediol + NADPH + O2 => gamma-hydroxy-3-pyridinebutanoate + 2 H+ + H2O + NADP+  (cytosol) Closed in the default model.

84. MAR07065, EC 2.4.1.17
   4-(methylnitrosamino)-1-(3-pyridyl)-1-butanol + UDP-glucuronate => 4-(methylnitrosamino)-1-(3-pyridyl)-1-butanol glucuronide + UDP  (cytosol)
   Genes: UGT2B10 or UGT2A3 or UGT2B28 or UGT3A1 or UGT2B4 or UGT1A6 or UGT3A2 or UGT2B7 or UGT2A1 or UGT2B15 or UGT2B17 or UGT2B11 or UGT1A5 or UGT1A9 or UGT1A1 or UGT1A8 or UGT1A10 or UGT1A3 or UGT1A7 or UGT1A4

85. MAR07066, EC 2.4.1.17
   4-(methylnitrosamino)-1-(3-pyridyl)-1-butanol + UDP-glucuronate => NNAL-N-glucuronide + UDP  (cytosol)
   Genes: UGT2B10 or UGT2A3 or UGT2B28 or UGT3A1 or UGT2B4 or UGT1A6 or UGT3A2 or UGT2B7 or UGT2A1 or UGT2B15 or UGT2B17 or UGT2B11 or UGT1A5 or UGT1A9 or UGT1A1 or UGT1A8 or UGT1A10 or UGT1A3 or UGT1A7 or UGT1A4

86. MAR07067
   4-(methylnitrosamino)-1-(3-pyridyl)-1-butanol + H+ + NADPH + O2 => 4-(methylnitrosamino)-1-(3-pyridyl-N-oxide)-1-butanol + H2O + NADP+  (cytosol)

87. MAR07060, EC 1.14.14.1
   4-(n-nitrosomethylamino)-1-(3-pyridyl)-1-butanone + H+ + NADPH + O2 => 4-[(hydroxymethyl)nitrosoamino]-1-(3-pyridinyl)-1-butanone + H2O + NADP+  (cytosol)
   Genes: CYP3A43 or CYP3A5 or CYP2C18 or CYP1B1 or CYP2C9 or CYP2C8 or CYP1A1 or CYP3A4 or CYP3A7 or CYP2C19 or CYP3A7-CYP3A51P

88. MAR07068
   4-[(hydroxymethyl)nitrosoamino]-1-(3-pyridinyl)-1-butanone => 4-(nitrosoamino)-1-(3-pyridinyl)-1-butanone + formaldehyde  (cytosol)

89. MAR07069
   4-(nitrosoamino)-1-(3-pyridinyl)-1-butanone => 4-hydroxy-1-(3-pyridinyl)-1-butanone + nitrogen  (cytosol)

90. MAR07070
   4-hydroxy-1-(3-pyridinyl)-1-butanone + NADPH + O2 => 3-succinoylpyridine + H+ + H2O + NADP+  (cytosol)

91. MAR07061, EC 1.14.14.1
   4-(n-nitrosomethylamino)-1-(3-pyridyl)-1-butanone + H+ + NADPH + O2 => 4-hydroxy-4-(methylnitrosoamino)-1-(3-pyridinyl)-1-butanone + H2O + NADP+  (cytosol)
   Genes: CYP2D6 or CYP2E1 or CYP2A13 or CYP2A7 or CYP2A6 Closed in the default model.

92. MAR07071
   4-hydroxy-4-(methylnitrosoamino)-1-(3-pyridinyl)-1-butanone => 4-oxo-1-(3-pyridyl)-1-butanone + N-nitrosomethanamine  (cytosol) Closed in the default model.

93. MAR07072
   4-oxo-1-(3-pyridyl)-1-butanone + H+ + NADPH + O2 => 3-succinoylpyridine + H2O + NADP+  (cytosol) Closed in the default model.

94. MAR07062
   4-(n-nitrosomethylamino)-1-(3-pyridyl)-1-butanone + H+ + NADPH + O2 => 4-(methylnitrosamino)-1-(1-oxido-3-pyridinyl)-1-butanone + H2O + NADP+  (cytosol)

95. MAR07078, EC 1.14.14.1
   1-nitronaphthalene + 2 H+ + NADPH + O2 => 1-nitronaphthalene-5,6-oxide + H2O + NADP+  (cytosol)
   Genes: CYP3A43 or CYP3A5 or CYP2C18 or CYP1B1 or CYP2C9 or CYP2C8 or CYP1A1 or CYP3A4 or CYP3A7 or CYP2C19 or CYP3A7-CYP3A51P

96. MAR07081, EC 3.3.2.9
   1-nitronaphthalene-5,6-oxide + H2O => 1-nitro-5,6-dihydroxy-dihydronaphthalene  (cytosol)
   Genes: EPHX1

97. MAR07082, EC 1.14.14.1
   1-nitronaphthalene + 2 H+ + NADPH + O2 => 1-nitronaphthalene-7,8-oxide + H2O + NADP+  (cytosol)
   Genes: CYP3A43 or CYP3A5 or CYP2C18 or CYP1B1 or CYP2C9 or CYP2C8 or CYP1A1 or CYP3A4 or CYP3A7 or CYP2C19 or CYP3A7-CYP3A51P

98. MAR07085
   1-nitronaphthalene + 3 H+ => 1-nitrosonaphthalene + H2O  (cytosol)

99. MAR07086
   1-nitrosonaphthalene + 2 H+ => N-hydroxy-1-aminonaphthalene  (cytosol)

100. MAR07087
   2 H+ + N-hydroxy-1-aminonaphthalene => 1-naphthylamine + H2O  (cytosol)

101. MAR07088, EC 1.14.14.1
   1,1-dichloroethylene + H+ + NADPH + O2 => 2,2-dichloroacetaldehyde + H2O + NADP+  (cytosol)
   Genes: CYP3A43 or CYP3A5 or CYP2C18 or CYP1B1 or CYP2C9 or CYP2C8 or CYP1A1 or CYP3A4 or CYP3A7 or CYP2C19 or CYP3A7-CYP3A51P

102. MAR07090
   2,2-dichloroacetaldehyde + H2O => 2,2-dichloro-1,1-ethanediol  (cytosol)

103. MAR07099, EC 1.14.14.1
   1,2-dibromoethane + NADPH + O2 => 2-bromoacetaldehyde + H2O + hydrobromic acid + NADP+  (cytosol)
   Genes: CYP2E1 Closed in the default model.

104. MAR07688, EC 2.8.2.1
   PAPS + PNP => 4-nitrophenyl-sulfate + H+ + PAP  (cytosol)
   Genes: SULT1A1 or SULT1A2 or SULT1A4 or SULT1A3 Closed in the default model.

105. MAR08032, EC 1.14.13.-
   debrisoquin + H+ + NADPH + O2 => 4-hydroxy-debrisoquine + H2O + NADP+  (cytosol)
   Genes: CYP2C9 or CYP2C19

106. MAR08034, EC 1.14.13.-
   H+ + NADPH + O2 + PNP => 4-nitrocatechol + H2O + NADP+  (cytosol)
   Genes: CYP2E1 Closed in the default model.

107. MAR08036, EC 1.14.15.3
   H+ + lauric acid + NADPH + O2 => 12-hydroxydodecanoic acid + H2O + NADP+  (cytosol)
   Genes: CYP4A22 or CYP4A11 Closed in the default model.

108. MAR08037, EC 1.14.15.3
   H+ + myristic acid + NADPH + O2 => 14-hydroxytetradecanoic acid + H2O + NADP+  (cytosol)
   Genes: CYP4A22 or CYP4A11 Closed in the default model.

109. MAR08038, EC 1.14.15.3
   H+ + NADPH + O2 + palmitate => 16-hydroxyhexadecanoic acid + H2O + NADP+  (cytosol)
   Genes: CYP4A22 or CYP4A11

110. MAR08040, EC 1.14.14.1
   coumarin + H+ + NADPH + O2 => H2O + NADP+ + umbelliferone  (cytosol)
   Genes: CYP2A13 or CYP2A7 or CYP2A6 Closed in the default model.

111. MAR08043, EC 1.14.14.1
   antipyrine + H+ + NADPH + 0.5 O2 => edaravone + methanol + NADP+  (cytosol)
   Genes: CYP2C18

112. MAR08046, EC 1.14.13.-
   H+ + NADPH + O2 + omeprazole => 5-hydroxy-omeprazole + H2O + NADP+  (cytosol)
   Genes: CYP2C19

113. MAR08049, EC 1.14.14.1
   H+ + NADPH + O2 + paclitaxel => 6-hydroxypaclitaxel + H2O + NADP+  (cytosol)
   Genes: CYP2C8 Closed in the default model.

114. MAR08052, EC 1.14.13.-
   H+ + NADPH + O2 + tolbutamide => 4-hydroxy-tolbutamide + H2O + NADP+  (cytosol)
   Genes: CYP2C9 Closed in the default model.

115. MAR08055, EC 1.14.13.32
   H+ + NADPH + nifedipine + O2 => H2O + hydroxy-nifedipine + NADP+  (cytosol)
   Genes: CYP3A4 Closed in the default model.

116. MAR08059, EC 1.14.14.1
   ebastine + H+ + NADPH + O2 => H2O + hydroxylated-ebastine + NADP+  (endoplasmic reticulum)
   Genes: CYP4F12 Closed in the default model.

117. MAR08596, EC 1.14.13.80
   H+ + limonene + NADPH + O2 => (-)-trans-carveol + H2O + NADP+  (cytosol)
   Genes: CYP2C9 or CYP2C19

118. MAR08598
   H+ + limonene + NADPH + O2 => H2O + NADP+ + perillyl alcohol  (cytosol)
   Genes: CYP2C9 or CYP2C19 Closed in the default model.

119. MAR08601
   (+)-alpha-pinene + H+ + NADPH + O2 => alpha-pinene-oxide + H2O + NADP+  (cytosol)
   Genes: CYP2C9 or CYP2C19 Closed in the default model.

120. MAR09569, EC 3.1.3.1, 3.1.3.2, 3.1.3.41
   4-nitrophenyl-phosphate + H2O => Pi + PNP  (extracellular)
   Genes: ALDH3B1 or ACP3 or ACP5 or ACP2 or ACP4 or ACP1 or PXYLP1 or ALPL or ACP6 or ALPP or ALPG or ALPI or ALDH1A3
   Evidence: PMID 11797369, 1730777, 388794 Closed in the default model.

Boundary reactions, extracellular, closed by default: lovastatin-hydroxyacid form; pitavastatin-M13.

Genes: CYP3A43, CYP3A5, CYP2C18, CYP1B1, CYP2C9, CYP2C8, CYP1A1, CYP3A4, CYP3A7, CYP2C19, CYP3A7-CYP3A51P, MGST1, GSTO2, GSTP1, MGST2, GSTT2, GSTM1, GSTM5, GSTM3, MGST3, GSTO1, GSTM4, GSTA4, GSTA3, GSTA5, GSTK1, GSTM2, GSTA1, GSTA2, EPHX1, DHDH, AKR1C2, AKR1C1, AKR1C3, AKR1C4, CYP1A2, AKR7A2, AKR7A3, ALDH3B1, ALDH3A1, ALDH3B2, ALDH1A3, ADHFE1, ADH6, ADH1A, ADH7, ADH1B, ADH5, ADH4, ADH1C, UGT2B10, UGT2A3, UGT2B28, UGT3A1, UGT2B4, UGT1A6, UGT3A2, UGT2B7, UGT2A1, UGT2B15, UGT2B17, UGT2B11, UGT1A5, UGT1A9, UGT1A1, UGT1A8, UGT1A10, UGT1A3, UGT1A7, UGT1A4, CYP2E1, SULT2A1, HSD11B1, CBR1, CBR3, CYP2D6, CYP2A13, CYP2A7, CYP2A6, GSTT2B, SULT1A1, SULT1A2, SULT1A4, SULT1A3, CYP4A22, CYP4A11, CYP4F12, ACP3, ACP5, ACP2, ACP4, ACP1, PXYLP1, ALPL, ACP6, ALPP, ALPG, ALPI